Reactions with no subsystem in an organism or community that the file does not name (part 9 of 9)
Subsystem of Model Exported from COBRA Toolbox (pwendering/COMMIT), a genome-scale metabolic model of an organism or community that the file does not name. It holds 1816 reactions and 980 genes.

- H2O + Phosphatidylglycerol (ditetradecanoyl, n-C14:0) → H+ + Tetradecanoate (n-C14:0) + 1-Acyl-sn-glycero-3-phosphoglycerol (n-C14:0) in the extracellular space. MNXR103004_e, no gene assigned.
- H2O + 1-Acyl-sn-glycero-3-phosphoglycerol (n-C14:0) → H+ + Tetradecanoate (n-C14:0) + Glycerophosphoglycerol in the extracellular space. MNXR101156_e, encoded by Soil750|Soil750.peg.224.
- H2O + Phosphatidylglycerophosphate (dihexadecanoyl, n-C16:0) → Phosphatidylglycerol (dihexadecanoyl, n-C16:0) + Phosphate in the extracellular space. MNXR102563_e, no gene assigned.
- H2O + Phosphatidylglycerol (dihexadecanoyl, n-C16:0) → H+ + Hexadecanoate (n-C16:0) + 2-Acyl-sn-glycero-3-phosphoglycerol (n-C16:0) in the extracellular space. MNXR102984_e, no gene assigned.
- H2O + Phosphatidylglycerol (dihexadecanoyl, n-C16:0) → H+ + Hexadecanoate (n-C16:0) + 1-Acyl-sn-glycero-3-phosphoglycerol (n-C16:0) in the extracellular space. MNXR103006_e, no gene assigned.
- H2O + 1-Acyl-sn-glycero-3-phosphoglycerol (n-C16:0) → H+ + Hexadecanoate (n-C16:0) + Glycerophosphoglycerol in the extracellular space. MNXR101158_e, encoded by Soil750|Soil750.peg.224.
- H2O + Phosphatidylglycerophosphate (dihexadec-9-enoyl, n-C16:1) → Phosphatidylglycerol (dihexadec-9-enoyl, n-C16:1) + Phosphate in the extracellular space. MNXR102565_e, no gene assigned.
- H2O + Phosphatidylglycerol (dihexadec-9-enoyl, n-C16:1) → H+ + 2-Acyl-sn-glycero-3-phosphoglycerol (n-C16:1) + Hexadecenoate (n-C16:1) in the extracellular space. MNXR102985_e, no gene assigned.
- H2O + Phosphatidylglycerophosphate (dioctadecanoyl, n-C18:0) → Phosphatidylglycerol (dioctadecanoyl, n-C18:0) + Phosphate in the extracellular space. MNXR102566_e, no gene assigned.
- H2O + Phosphatidylglycerol (dioctadecanoyl, n-C18:0) → H+ + 2-Acyl-sn-glycero-3-phosphoglycerol (n-C18:0) + Octadecanoate (n-C18:0) in the extracellular space. MNXR102986_e, no gene assigned.
- H2O + Phosphatidylglycerol (dioctadecanoyl, n-C18:0) → H+ + Octadecanoate (n-C18:0) + 1-Acyl-sn-glycero-3-phosphoglycerol (n-C18:0) in the extracellular space. MNXR103008_e, no gene assigned.
- H2O + 1-Acyl-sn-glycero-3-phosphoglycerol (n-C18:0) → H+ + Octadecanoate (n-C18:0) + Glycerophosphoglycerol in the extracellular space. MNXR101160_e, encoded by Soil750|Soil750.peg.224.
- H2O + Phosphatidylglycerophosphate (dioctadec-11-enoyl, n-C18:1) → Phosphatidylglycerol (dioctadec-11-enoyl, n-C18:1) + Phosphate in the extracellular space. MNXR102567_e, no gene assigned.
- Phosphatidylglycerol (dioctadec-11-enoyl, n-C18:1) + H2O → H+ + Octadecenoate (n-C18:1) + 2-Acyl-sn-glycero-3-phosphoglycerol (n-C18:1) in the extracellular space. MNXR102987_e, no gene assigned.
- Phosphatidylglycerol (dioctadec-11-enoyl, n-C18:1) + H2O → H+ + Octadecenoate (n-C18:1) + 1-Acyl-sn-glycero-3-phosphoglycerol (n-C18:1) in the extracellular space. MNXR103009_e, no gene assigned.
- H2O + 1-Acyl-sn-glycero-3-phosphoglycerol (n-C18:1) → H+ + Octadecenoate (n-C18:1) + Glycerophosphoglycerol in the extracellular space. MNXR101161_e, encoded by Soil750|Soil750.peg.224.
- H2O + Phosphatidylethanolamine (didodecanoyl, n-C12:0) → H+ + Dodecanoate (n-C12:0) + 2-Acyl-sn-glycero-3-phosphoethanolamine (n-C12:0) in the extracellular space. MNXR102974_e, no gene assigned.
- H2O + Phosphatidylethanolamine (ditetradecanoyl, n-C14:0) → H+ + Tetradecanoate (n-C14:0) + 2-Acyl-sn-glycero-3-phosphoethanolamine (n-C14:0) in the extracellular space. MNXR102975_e, no gene assigned.
- H2O + Phosphatidylethanolamine (ditetradec-7-enoyl, n-C14:1) → H+ + 2-Acyl-sn-glycero-3-phosphoethanolamine (n-C14:1) + Tetradecenoate (n-C14:1) in the extracellular space. MNXR102976_e, no gene assigned.
- H2O + Phosphatidylethanolamine (dihexadecanoyl, n-C16:0) → H+ + Hexadecanoate (n-C16:0) + 2-Acyl-sn-glycero-3-phosphoethanolamine (n-C16:0) in the extracellular space. MNXR102977_e, no gene assigned.
- H2O + Phosphatidylethanolamine (dihexadec-9enoyl, n-C16:1) → H+ + 2-Acyl-sn-glycero-3-phosphoethanolamine (n-C16:1) + Hexadecenoate (n-C16:1) in the extracellular space. MNXR102978_e, no gene assigned.
- H2O + Phosphatidylethanolamine (dioctadecanoyl, n-C18:0) → H+ + Octadecanoate (n-C18:0) + 2-Acyl-sn-glycero-3-phosphoethanolamine (n-C18:0) in the extracellular space. MNXR102979_e, no gene assigned.
- H2O + Phosphatidylethanolamine (dioctadec-11-enoyl, n-C18:1) → H+ + Octadecenoate (n-C18:1) + 2-Acyl-sn-glycero-3-phosphoethanolamine (n-C18:1) in the extracellular space. MNXR102980_e, no gene assigned.
- H2O + Phosphatidylglycerol (ditetradec-7-enoyl, n-C14:1) → H+ + 2-Acyl-sn-glycero-3-phosphoglycerol (n-C14:1) + Tetradecenoate (n-C14:1) in the extracellular space. MNXR102983_e, no gene assigned.
- H2O + 1,2-didodecanoyl-sn-glycerol 3-phosphate → H+ + Dodecanoate (n-C12:0) + 1-dodecanoyl-sn-glycerol 3-phosphate in the extracellular space. MNXR102989_e, no gene assigned.
- H2O + 1-dodecanoyl-sn-glycerol 3-phosphate → H+ + Dodecanoate (n-C12:0) + Glycerol 3-phosphate in the extracellular space. MNXR101141_e, encoded by Soil750|Soil750.peg.224.
- H2O + 1,2-ditetradecanoyl-sn-glycerol 3-phosphate → H+ + Tetradecanoate (n-C14:0) + 1-tetradecanoyl-sn-glycerol 3-phosphate in the extracellular space. MNXR102990_e, no gene assigned.
- H2O + 1-tetradecanoyl-sn-glycerol 3-phosphate → H+ + Tetradecanoate (n-C14:0) + Glycerol 3-phosphate in the extracellular space. MNXR101142_e, encoded by Soil750|Soil750.peg.224.
- H2O + 1,2-ditetradec-7-enoyl-sn-glycerol 3-phosphate → H+ + Tetradecenoate (n-C14:1) + 1-tetradec-7-enoyl-sn-glycerol 3-phosphate in the extracellular space. MNXR102991_e, no gene assigned.
- H2O + 1-tetradec-7-enoyl-sn-glycerol 3-phosphate → H+ + Tetradecenoate (n-C14:1) + Glycerol 3-phosphate in the extracellular space. MNXR101143_e, encoded by Soil750|Soil750.peg.224.
- 1,2-dihexadecanoyl-sn-glycerol 3-phosphate + H2O → H+ + Hexadecanoate (n-C16:0) + 1-hexadecanoyl-sn-glycerol 3-phosphate in the extracellular space. MNXR102992_e, no gene assigned.
- H2O + 1-hexadecanoyl-sn-glycerol 3-phosphate → H+ + Hexadecanoate (n-C16:0) + Glycerol 3-phosphate in the extracellular space. MNXR101144_e, encoded by Soil750|Soil750.peg.224.
- H2O + 1,2-dihexadec-9-enoyl-sn-glycerol 3-phosphate → H+ + Hexadecenoate (n-C16:1) + 1-hexadec-9-enoyl-sn-glycerol 3-phosphate in the extracellular space. MNXR102993_e, no gene assigned.
- H2O + 1-hexadec-9-enoyl-sn-glycerol 3-phosphate → H+ + Glycerol 3-phosphate + Hexadecenoate (n-C16:1) in the extracellular space. MNXR101145_e, encoded by Soil750|Soil750.peg.224.
- H2O + 1,2-dioctadecanoyl-sn-glycerol 3-phosphate → H+ + Octadecanoate (n-C18:0) + 1-octadecanoyl-sn-glycerol 3-phosphate in the extracellular space. MNXR102994_e, no gene assigned.
- H2O + 1-octadecanoyl-sn-glycerol 3-phosphate → H+ + Octadecanoate (n-C18:0) + Glycerol 3-phosphate in the extracellular space. MNXR101146_e, encoded by Soil750|Soil750.peg.224.
- H2O + 1,2-dioctadec-11-enoyl-sn-glycerol 3-phosphate → H+ + Octadecenoate (n-C18:1) + 1-octadec-11-enoyl-sn-glycerol 3-phosphate in the extracellular space. MNXR102995_e, no gene assigned.
- H2O + 1-octadec-11-enoyl-sn-glycerol 3-phosphate → H+ + Octadecenoate (n-C18:1) + Glycerol 3-phosphate in the extracellular space. MNXR101147_e, encoded by Soil750|Soil750.peg.224.
- Diphosphate + H2O → H+ + 2 Phosphate in the cytosol. MNXR100808_c, encoded by Soil750|Soil750.peg.2420 or Soil750|Soil750.peg.3614 or Soil750|Soil750.peg.3628.
- Diphosphate + ATP → Inorganic triphosphate + ADP in the cytosol. MNXR103113_c, encoded by Soil750|Soil750.peg.3476 or Soil750|Soil750.peg.3615.
- ATP + Phosphate → Diphosphate + ADP in the cytosol. MNXR103114_c, encoded by Soil750|Soil750.peg.3476.
- H+ + NADH + Phenylpropanoate + O2 → Cis-3-(3-carboxyethyl)-3,5-cyclohexadiene-1,2-diol + NAD+ in the cytosol. MNXR103134_c, encoded by Soil750|Soil750.peg.228.
- Cis-3-(3-carboxyethyl)-3,5-cyclohexadiene-1,2-diol + NAD+ → H+ + NADH + 3-(2,3-Dihydroxyphenyl)propanoate in the cytosol. MNXR97434_c, no gene assigned.
- O2 + 3-(2,3-Dihydroxyphenyl)propanoate → H+ + 2-Hydroxy-6-oxonona-2,4-diene-1,9-dioate in the cytosol. MNXR100695_c, no gene assigned.
- 2-Hydroxy-6-oxonona-2,4-diene-1,9-dioate + H2O → H+ + Succinate + 2-Oxopent-4-enoate in the cytosol. MNXR138518_c, encoded by Soil750|Soil750.peg.2439.
- H2O + 2-Oxopent-4-enoate → 4-Hydroxy-2-oxopentanoate in the cytosol. MNXR126136_c, no gene assigned.
- 4-Hydroxy-2-oxopentanoate → Pyruvate + Acetaldehyde in the cytosol. MNXR100679_c, encoded by Soil750|Soil750.peg.4799.
- Methanol + Hydrogen peroxide → 2 H2O + Formaldehyde in the cytosol. MNXR103159_c, encoded by Soil750|Soil750.peg.1955.
- H+ + ATP + Sulfate → Diphosphate + Adenosine 5'-phosphosulfate in the cytosol. MNXR104240_c, encoded by Soil750|Soil750.peg.5655 and Soil750|Soil750.peg.5656.
- Adenosine 5'-phosphosulfate + ATP → H+ + 3'-Phosphoadenylyl sulfate + ADP in the cytosol. MNXR95159_c, encoded by Soil750|Soil750.peg.3812.
- H2O + ATP + GTP + Sulfate → Diphosphate + Adenosine 5'-phosphosulfate + GDP + Phosphate in the cytosol. MNXR104241_c, encoded by Soil750|Soil750.peg.5655 or Soil750|Soil750.peg.6626 or (Soil750|Soil750.peg.5655 and Soil750|Soil750.peg.5656) or (Soil750|Soil750.peg.5655 and Soil750|Soil750.peg.6855).
- L-Cysteate → CO2 + Taurine in the cytosol. MNXR101032_c, no gene assigned.
- L-Allo-threonine → Glycine + Acetaldehyde in the cytosol. MNXR104834_c, encoded by Soil750|Soil750.peg.1419.
- H2O + Undecaprenyl diphosphate → H+ + Undecaprenyl phosphate + Phosphate in the cytosol. MNXR105042_c, encoded by Soil750|Soil750.peg.3505 or Soil750|Soil750.peg.3658.
- Ubiquinone-8 + FADH2 → H+ + Ubiquinol-8 + FAD in the cytosol. MNXR104630_c, encoded by (Soil750|Soil750.peg.6063 and Soil750|Soil750.peg.6062) or Soil750|Soil750.peg.3372 or Soil750|Soil750.peg.3370 or Soil750|Soil750.peg.6061.
- 3 H2O + GTP → 3 H+ + Diphosphate + Formate + 2 5 Diamino 6 5 phosphoribosylamino 4 pyrimidineone in the cytosol. MNXR141834_c, encoded by Soil750|Soil750.peg.4220 or Soil750|Soil750.peg.813.
- H+ + H2O + 2 5 Diamino 6 5 phosphoribosylamino 4 pyrimidineone → Ammonium + 5-Amino-6-(5'-phosphoribosylamino)uracil in the cytosol. MNXR141996_c, encoded by Soil750|Soil750.peg.815 and Soil750|Soil750.peg.815.
- H2O + GTP → H+ + Formate + 7 8 Dihydroneopterin 3 triphosphate in the cytosol. MNXR100453_c, encoded by Soil750|Soil750.peg.6347.
- 2 Hydrogen peroxide → 2 H2O + O2 in the cytosol. MNXR96455_c, encoded by Soil750|Soil750.peg.1955 or Soil750|Soil750.peg.3022 or Soil750|Soil750.peg.5266 or Soil750|Soil750.peg.2685.
- H+ + NADH + Dihydrobiopterin ⇌ Tetrahydrobiopterin + NAD+ in the cytosol. MNXR139064_c, encoded by Soil750|Soil750.peg.1436 or Soil750|Soil750.peg.5279.
- H+ + NADPH + Dihydrobiopterin ⇌ NADP+ + Tetrahydrobiopterin in the cytosol. MNXR139065_c, encoded by Soil750|Soil750.peg.1436 or Soil750|Soil750.peg.5279.
- 2 3 Dihydroxy 3 methylvalerate → H2O + (S)-3-Methyl-2-oxopentanoate in the cytosol. MNXR134508_c, encoded by Soil750|Soil750.peg.7210 or Soil750|Soil750.peg.532 or Soil750|Soil750.peg.5934.
- Adenosylcobyric acid + 1 Aminopropan 2 ol ⇌ H2O + Adenosyl cobinamide in the cytosol. MNXR138016_c, encoded by Soil750|Soil750.peg.1346.
- ATP + Adenosyl cobinamide ⇌ H+ + ADP + Adenosyl cobinamide phosphate in the cytosol. MNXR95465_c, encoded by Soil750|Soil750.peg.592.
- GTP + Adenosyl cobinamide ⇌ H+ + GDP + Adenosyl cobinamide phosphate in the cytosol. MNXR110348_c, encoded by Soil750|Soil750.peg.592.
- ATP + Adenosylcobyric acid + 1 Aminopropan 2 ol ⇌ H+ + ADP + Phosphate + Adenosyl cobinamide in the cytosol. MNXR138015_c, encoded by Soil750|Soil750.peg.593.
- H+ + Malonate → CO2 + Acetate in the cytosol. MNXR112905_c, encoded by Soil750|Soil750.peg.4252 and Soil750|Soil750.peg.4254 and Soil750|Soil750.peg.4256 and Soil750|Soil750.peg.4255.
- Chitobiose + H2O → 2 N-Acetyl-D-glucosamine in the cytosol. MNXR95628_c, encoded by Soil750|Soil750.peg.6436 or Soil750|Soil750.peg.4777 or Soil750|Soil750.peg.1887 or Soil750|Soil750.peg.7015 or Soil750|Soil750.peg.4868 or Soil750|Soil750.peg.7015 or Soil750|Soil750.peg.4594.
- H+ + H2O + L 2 Lysophosphatidylethanolamine → Octadecanoate (n-C18:0) + Glycerophosphoethanolamine in the cytosol. MNXR142315_c, encoded by Soil750|Soil750.peg.2325.
- H2O + GTP → Formamidopyrimidine nucleoside triphosphate in the cytosol. MNXR138935_c, encoded by Soil750|Soil750.peg.6347.
- Fe2+ + Protoporphyrin ⇌ 2 H+ + Heme in the cytosol. MNXR138966_c, encoded by Soil750|Soil750.peg.4652.
- 2 Hydrogen peroxide + Fe-coproporphyrin III ⇌ 2 CO2 + 4 H2O + Heme in the cytosol. MNXR139885_c, encoded by Soil750|Soil750.peg.6046.
- H+ + ALCTT + NADPH ⇌ NADP+ + 2 3 Dihydroxy isovalerate in the cytosol. MNXR107913_c, encoded by Soil750|Soil750.peg.421.
- 2 3 Dihydroxy isovalerate → H2O + 3-Methyl-2-oxobutanoate in the cytosol. MNXR106867_c, encoded by Soil750|Soil750.peg.532 or Soil750|Soil750.peg.5934 or Soil750|Soil750.peg.7210.
- ATP + GDP → GTP + ADP in the cytosol. MNXR96119_c, encoded by Soil750|Soil750.peg.754.
- ATP + GDP → Guanosine 3',5'-bis(diphosphate) + AMP in the cytosol. MNXR100088_c, encoded by Soil750|Soil750.peg.1448.
- Guanosine 3',5'-bis(diphosphate) + H2O → Diphosphate + GDP in the cytosol. MNXR103109_c, encoded by Soil750|Soil750.peg.5.
- ATP + GTP → AMP + Guanosine 3'-diphosphate 5'-triphosphate in the cytosol. MNXR100457_c, encoded by Soil750|Soil750.peg.1448.
- Guanosine 3'-diphosphate 5'-triphosphate + H2O → H+ + Diphosphate + GTP in the cytosol. MNXR100094_c, encoded by Soil750|Soil750.peg.4711.
- Guanosine 3'-diphosphate 5'-triphosphate + H2O → H+ + Guanosine 3',5'-bis(diphosphate) + Phosphate in the cytosol. MNXR100099_c, encoded by Soil750|Soil750.peg.3614.
- an [apo BCAA dehydrogenase E2 protein] N6-dihydrolipoyl-L-lysine + NAD+ ⇌ H+ + NADH + an [apo BCAA dehydrogenase E2 protein] N6-lipoyl-L-lysine in the cytosol. MNXR122012_c, encoded by Soil750|Soil750.peg.845 or Soil750|Soil750.peg.843 or Soil750|Soil750.peg.844.
- UDP + ATP → UTP + ADP in the cytosol. MNXR101935_c, encoded by Soil750|Soil750.peg.754.
- 2 GTP → 2 Diphosphate + cyclic di-3',5'-guanylate in the cytosol. MNXR111638_c, encoded by Soil750|Soil750.peg.560 or Soil750|Soil750.peg.2841 or Soil750|Soil750.peg.4952 or Soil750|Soil750.peg.5354 or Soil750|Soil750.peg.5429.
- H2O + cyclic di-3',5'-guanylate → H+ + 5-Phosphoguanylyl(3->5)guanosine in the cytosol. MNXR112477_c, encoded by Soil750|Soil750.peg.990 or Soil750|Soil750.peg.1045 or Soil750|Soil750.peg.1600 or Soil750|Soil750.peg.2825 or Soil750|Soil750.peg.3045 or Soil750|Soil750.peg.3344 or Soil750|Soil750.peg.3699 or Soil750|Soil750.peg.3992 or Soil750|Soil750.peg.4085 or Soil750|Soil750.peg.4086 or Soil750|Soil750.peg.6100 or Soil750|Soil750.peg.6524 or Soil750|Soil750.peg.6857.
- xylitol + NAD+ ⇌ H+ + NADH + D-Xylulose in the cytosol. MNXR105262_c, encoded by Soil750|Soil750.peg.1176.
- D-Xylose ⇌ D-Xylulose in the cytosol. MNXR132633_c, encoded by Soil750|Soil750.peg.4890.
- D-Xylopyranose ⇌ D-Xylulose in the cytosol. MNXR105253_c, encoded by Soil750|Soil750.peg.4890.
- 2 ATP → cyclic di-3',5'-adenylate + 2 Diphosphate in the cytosol. MNXR113698_c, encoded by Soil750|Soil750.peg.6652.
- cyclic di-3',5'-adenylate + H2O → H+ + 5'-O-phosphonoadenylyl-(3'rarr5')-adenosine in the cytosol. RXN-19814_c, encoded by Soil750|Soil750.peg.3126.
- H2O + 5'-O-phosphonoadenylyl-(3'rarr5')-adenosine → H+ + 2 AMP in the cytosol. RXN-19815_c, encoded by Soil750|Soil750.peg.3954.
- ⇌. MNXR99987_c, encoded by Soil750|Soil750.peg.1693.
- H+ + NADH + Enoylglutaryl-[acp] methyl ester → NAD+ + Glutaryl-[acp] methyl ester in the cytosol. MNXR116969_c, encoded by Soil750|Soil750.peg.6358.
- H+ + NADPH + Enoylglutaryl-[acp] methyl ester ⇌ NADP+ + Glutaryl-[acp] methyl ester in the cytosol. MNXR97906_c, encoded by Soil750|Soil750.peg.6358.
- 2-dehydro-3-deoxy-D-arabinonate → H2O + 2 5 Dioxopentanoate in the cytosol. MNXR112623_c, encoded by Soil750|Soil750.peg.7208.
- H2O + NADP+ + 2 5 Dioxopentanoate → 2 H+ + 2-Oxoglutarate + NADPH in the cytosol. MNXR106443_c, encoded by Soil750|Soil750.peg.7209 or Soil750|Soil750.peg.2517.
- Chitobiose + H2O → Acetate + β-D-glucosaminyl-(1→4)-N-acetyl-D-glucosamine in the cytosol. MNXR117621_c, encoded by Soil750|Soil750.peg.1587.
- H2O + β-D-glucosaminyl-(1→4)-N-acetyl-D-glucosamine → 2 N-Acetyl-D-glucosamine + GLUCOSAMINE in the cytosol. MNXR117622_c, encoded by Soil750|Soil750.peg.4142 or Soil750|Soil750.peg.6404.
- H+ + NADH + Enoylpimeloyl-[acp] methyl ester → Pimeloyl-[acyl-carrier protein] methyl ester + NAD+ in the cytosol. MNXR116970_c, encoded by Soil750|Soil750.peg.6358.
- H+ + NADPH + Enoylpimeloyl-[acp] methyl ester ⇌ Pimeloyl-[acyl-carrier protein] methyl ester + NADP+ in the cytosol. MNXR97945_c, encoded by Soil750|Soil750.peg.6358.
- 2-dehydro-3-deoxy-L-rhamnonate + NAD+ → H+ + NADH + 2,4-Diketo-3-deoxy-L-fuconate in the cytosol. MNXR114636_c, encoded by Soil750|Soil750.peg.1003 or Soil750|Soil750.peg.7104.
- NADP+ + Pretyrosine → CO2 + NADPH + L-Tyrosine in the cytosol. MNXR106659_c, encoded by Soil750|Soil750.peg.741.
- all-trans-retinol + NADP+ ⇌ H+ + all-trans-retinal + NADPH in the cytosol. MNXR103440_c, encoded by Soil750|Soil750.peg.2910.
- all-trans-retinol + NAD+ ⇌ H+ + NADH + all-trans-retinal in the cytosol. MNXR103439_c, encoded by Soil750|Soil750.peg.1175 or Soil750|Soil750.peg.1194 or Soil750|Soil750.peg.1176 or Soil750|Soil750.peg.7125 or Soil750|Soil750.peg.6160.
- 2 Cellobiose + H2O → 2 D-glucopyranose in the cytosol. MNXR140180_c, encoded by Soil750|Soil750.peg.6922.
- 2 H+ + 2 Hydrogen peroxide + Fe-coproporphyrin III → 2 CO2 + 4 H2O + Protoheme in the cytosol. MNXR120970_c, encoded by Soil750|Soil750.peg.6046.
- L-3-HYDROXYACYL-COA + NAD+ ⇌ H+ + NADH + 3-KETOACYL-COA in the cytosol. MNXR100551_c, encoded by Soil750|Soil750.peg.2335.
- L-tartrate → H2O + Oxaloacetate in the cytosol. MNXR104718_c, encoded by Soil750|Soil750.peg.3606.
- 4 H+ + 4 Fe2+ + O2 → 4 Fe3+ + 2 H2O in the cytosol. MNXR99561_c, encoded by Soil750|Soil750.peg.1953 or Soil750|Soil750.peg.2962 or Soil750|Soil750.peg.2961.
- H+ + Pretyrosine → CO2 + H2O + L-Phenylalanine in the cytosol. MNXR95958_c, encoded by Soil750|Soil750.peg.4689.
- H+ + L-Phenylalanine → CO2 + Phenethylamine in the cytosol. MNXR102650_c, no gene assigned.
- H2O + O2 + Phenethylamine → Ammonium + Hydrogen peroxide + Phenylacetaldehyde in the cytosol. MNXR102461_c, encoded by Soil750|Soil750.peg.5740.
- H2O + Phenylacetaldehyde + NAD+ ⇌ 2 H+ + NADH + Phenylacetic acid in the cytosol. MNXR95743_c, no gene assigned.
- CoA + ATP + Phenylacetic acid → Diphosphate + AMP + Phenylacetyl-CoA in the cytosol. MNXR102315_c, encoded by Soil750|Soil750.peg.6372.
- H2O + Phenylacetaldehyde + NADP+ ⇌ H+ + Phenylacetic acid + NADPH in the cytosol. MNXR95742_c, encoded by Soil750|Soil750.peg.4582.
- L-Phenylalanine → 2 Ammonium + trans-cinnamate in the cytosol. MNXR106649_c, encoded by Soil750|Soil750.peg.1065.
- Phenylpropanoate + NAD+ ⇌ H+ + NADH + trans-cinnamate in the cytosol. MNXR107408_c, encoded by Soil750|Soil750.peg.1200 or Soil750|Soil750.peg.3287 or Soil750|Soil750.peg.5234.
- CoA + ATP + Propionate → Diphosphate + AMP + Propanoyl-CoA in the cytosol. MNXR106753_c, encoded by Soil750|Soil750.peg.5433.
- CoA + 4-Hydroxybenzoate + ATP → Diphosphate + AMP + 4 hydroxybenoyl CoA C28H36N7O18P3S in the cytosol. MNXR96224_c, encoded by Soil750|Soil750.peg.5433 or Soil750|Soil750.peg.2338.
- NADP+ + xylitol ⇌ H+ + D-Xylopyranose + NADPH in the cytosol. MNXR105261_c, encoded by Soil750|Soil750.peg.3021 or Soil750|Soil750.peg.5836.
- D-Xylopyranose + NAD+ → H+ + NADH + D-xylono-1,5-lactone in the cytosol. MNXR115812_c, encoded by Soil750|Soil750.peg.2402 or Soil750|Soil750.peg.3109 or Soil750|Soil750.peg.1004 or Soil750|Soil750.peg.7081 or Soil750|Soil750.peg.2090 or Soil750|Soil750.peg.7194.
- D-Xylopyranose + NADP+ ⇌ H+ + D-xylono-1,5-lactone + NADPH in the cytosol. MNXR105257_c, encoded by Soil750|Soil750.peg.7194.
- H2O + 4 Hydroxyphenylacetaldehyde + NAD+ → 2 H+ + NADH + (4-hydroxyphenyl)acetate in the cytosol. MNXR139130_c, encoded by Soil750|Soil750.peg.4582.
- H2O + 4 Hydroxyphenylacetaldehyde + NADP+ ⇌ H+ + (4-hydroxyphenyl)acetate + NADPH in the cytosol. MNXR139131_c, encoded by Soil750|Soil750.peg.4582.
- N acetyl LL 2 6 diaminopimelate + H2O → Acetate + LL-2,6-Diaminoheptanedioate in the cytosol. MNXR97140_c, encoded by Soil750|Soil750.peg.5518.
- 3,4-dihydroxyphenylacetaldehyde + H2O + NAD+ → 2 H+ + NADH + 3-4-Dihydroxyphenylacetate in the cytosol. MNXR94831_c, encoded by Soil750|Soil750.peg.4582.
- 3,4-dihydroxyphenylacetaldehyde + H2O + NADP+ ⇌ H+ + NADPH + 3-4-Dihydroxyphenylacetate in the cytosol. MNXR94839_c, encoded by Soil750|Soil750.peg.4582.
- (R)-mandelate ⇌ (S)-mandelate in the cytosol. MNXR108427_c, encoded by Soil750|Soil750.peg.1157.
- 2 R 3 Hydroxybutanoyl acyl carrier protein → H2O + Crotonyl-ACPs in the cytosol. MNXR115599_c, encoded by Soil750|Soil750.peg.5133.
- H+ + NADH + Crotonyl-ACPs → 2 Butyryl ACP + NAD+ in the cytosol. MNXR122929_c, encoded by Soil750|Soil750.peg.2692 or Soil750|Soil750.peg.6358.
- 3,4-dihydroxyphenylglycolaldehyde + H2O + NAD+ → 2 H+ + NADH + 3,4-dihydroxymandelate in the cytosol. MNXR109188_c, encoded by Soil750|Soil750.peg.4582.
- 3,4-dihydroxyphenylglycolaldehyde + H2O + NADP+ ⇌ H+ + 3,4-dihydroxymandelate + NADPH in the cytosol. MNXR109189_c, encoded by Soil750|Soil750.peg.4582.
- 3-methoxy-4-hydroxyphenylglycolaldehyde + H2O + NAD+ → 2 H+ + NADH + vanillyl mandelate in the cytosol. MNXR109196_c, encoded by Soil750|Soil750.peg.4582.
- 3-methoxy-4-hydroxyphenylglycolaldehyde + H2O + NADP+ ⇌ H+ + vanillyl mandelate + NADPH in the cytosol. MNXR109197_c, encoded by Soil750|Soil750.peg.4582.
- NAD+ + (R,S)-2,3-butanediol ⇌ H+ + NADH + (S)-acetoin in the cytosol. MNXR113840_c, encoded by Soil750|Soil750.peg.1175 or Soil750|Soil750.peg.1194 or Soil750|Soil750.peg.1176 or Soil750|Soil750.peg.7125 or Soil750|Soil750.peg.1068.
- NAD+ + (R,S)-2,3-butanediol ⇌ H+ + NADH + R Acetoin C4H8O2 in the cytosol. MNXR113841_c, encoded by Soil750|Soil750.peg.3870 or Soil750|Soil750.peg.6241 or Soil750|Soil750.peg.6239 or Soil750|Soil750.peg.2402 or Soil750|Soil750.peg.3109 or Soil750|Soil750.peg.1004 or Soil750|Soil750.peg.2348 or Soil750|Soil750.peg.531 or Soil750|Soil750.peg.3974 or Soil750|Soil750.peg.805 or Soil750|Soil750.peg.1150 or Soil750|Soil750.peg.7081 or Soil750|Soil750.peg.6792 or Soil750|Soil750.peg.2090 or Soil750|Soil750.peg.3305 or Soil750|Soil750.peg.2237.
- R Acetoin C4H8O2 + NAD+ → H+ + NADH + Diacetyl in the cytosol. MNXR95419_c, encoded by Soil750|Soil750.peg.6241.
- H+ + NADH + Diacetyl → (S)-acetoin + NAD+ in the cytosol. MNXR112524_c, encoded by Soil750|Soil750.peg.3870 or Soil750|Soil750.peg.6241 or Soil750|Soil750.peg.6239 or Soil750|Soil750.peg.2402 or Soil750|Soil750.peg.3109 or Soil750|Soil750.peg.1004 or Soil750|Soil750.peg.2348 or Soil750|Soil750.peg.531 or Soil750|Soil750.peg.3974 or Soil750|Soil750.peg.805 or Soil750|Soil750.peg.1150 or Soil750|Soil750.peg.7081 or Soil750|Soil750.peg.6792 or Soil750|Soil750.peg.2090 or Soil750|Soil750.peg.3305 or Soil750|Soil750.peg.2237.
- NADP+ + R Acetoin C4H8O2 → H+ + Diacetyl + NADPH in the cytosol. MNXR95421_c, encoded by Soil750|Soil750.peg.6241.
- H+ + L-2-aminoadipate + ATP + NADPH → Diphosphate + AMP + NADP+ + (S)-2-amino-6-oxohexanoate in the cytosol. MNXR95156_c, encoded by Soil750|Soil750.peg.1067.
- H+ + alpha-Aminoadipoyl-S-acyl enzyme + NADPH ⇌ Holo-Lys2 + NADP+ + (S)-2-amino-6-oxohexanoate in the cytosol. MNXR108861_c, encoded by Soil750|Soil750.peg.1067.
- Holo-Lys2 + L-2-Aminoadipate adenylate ⇌ AMP + alpha-Aminoadipoyl-S-acyl enzyme in the cytosol. MNXR109173_c, encoded by Soil750|Soil750.peg.1067.
- cyclobis-(1rarr6)-alpha-nigerosyl + H2O → alpha-isomaltosyl-(1rarr3)-isomaltose in the cytosol. MNXR121441_c, encoded by Soil750|Soil750.peg.1623.
- alpha-isomaltosyl-(1rarr3)-isomaltose + H2O ⇌ 2 Isomaltose in the cytosol. R11790_c, encoded by Soil750|Soil750.peg.1623.
- H2O + Isomaltose → beta D Glucose + D-glucopyranose in the cytosol. MNXR140712_c, encoded by Soil750|Soil750.peg.4393.
- cyclobis-(1rarr6)-alpha-nigerosyl + 2 H2O ⇌ 2 Isomaltose in the cytosol. R11788_c, encoded by Soil750|Soil750.peg.1623.
- 17beta-estradiol + NAD+ ⇌ H+ + NADH + estrone in the cytosol. MNXR100722_c, encoded by Soil750|Soil750.peg.2402 or Soil750|Soil750.peg.3109 or Soil750|Soil750.peg.1004.
- 17beta-estradiol + NADP+ ⇌ H+ + estrone + NADPH in the cytosol. MNXR100715_c, encoded by Soil750|Soil750.peg.2402 or Soil750|Soil750.peg.3109 or Soil750|Soil750.peg.1004.
- L-2-aminoadipate + ATP ⇌ Diphosphate + L-2-Aminoadipate adenylate in the cytosol. MNXR107947_c, encoded by Soil750|Soil750.peg.1067.
- ATP + molybdopterin → N-((R)-4-Phosphopantothenoyl)-L-cysteine + ADP in the cytosol. MNXR95866_c, encoded by Soil750|Soil750.peg.3562 or Soil750|Soil750.peg.6468.
- H2O + 3-Methoxy-4-hydroxyphenylacetaldehyde + NAD+ ⇌ H+ + NADH + homovanillate in the cytosol. MNXR109194_c, encoded by Soil750|Soil750.peg.4582.
- H2O + 3-Methoxy-4-hydroxyphenylacetaldehyde + NADP+ ⇌ H+ + homovanillate + NADPH in the cytosol. MNXR109195_c, encoded by Soil750|Soil750.peg.4582.
- 2 H+ + 2,4,6-trinitrotoluene + 2 NADPH ⇌ 4-hydroxylamino-2,6-dinitrotoluene + H2O + 2 NADP+ in the cytosol. MNXR139578_c, encoded by Soil750|Soil750.peg.3683 or Soil750|Soil750.peg.3287 or Soil750|Soil750.peg.5234 or Soil750|Soil750.peg.3630.
- 2 H+ + 2 NADH + 2,4,6-trinitrotoluene ⇌ 4-hydroxylamino-2,6-dinitrotoluene + H2O + 2 NAD+ in the cytosol. MNXR139579_c, encoded by Soil750|Soil750.peg.3683 or Soil750|Soil750.peg.3287 or Soil750|Soil750.peg.5234 or Soil750|Soil750.peg.3630.
- xylitol + NAD+ ⇌ H+ + NADH + D-Xylose in the cytosol. MNXR132760_c, encoded by Soil750|Soil750.peg.3021 or Soil750|Soil750.peg.5836.
- dihomocitrate ⇌ (-)threo-iso(homo)2citrate in the cytosol. MNXR113736_c, encoded by Soil750|Soil750.peg.669.
- H2O + cis-(Homo)2-aconitate ⇌ (-)threo-iso(homo)2citrate in the cytosol. MNXR96661_c, encoded by Soil750|Soil750.peg.669.
- dihomocitrate ⇌ H2O + cis-(Homo)2-aconitate in the cytosol. MNXR104018_c, encoded by Soil750|Soil750.peg.669.
- trihomocitrate ⇌ (-)threo-iso(homo)3citrate in the cytosol. MNXR113737_c, encoded by Soil750|Soil750.peg.669.
- H2O + cis-(Homo)3-aconitate ⇌ (-)threo-iso(homo)3citrate in the cytosol. MNXR113738_c, encoded by Soil750|Soil750.peg.669.
- trihomocitrate ⇌ H2O + cis-(Homo)3-aconitate in the cytosol. MNXR104019_c, encoded by Soil750|Soil750.peg.669.
- NADP+ + 2 L-Rhamnose ⇌ H+ + L-rhamnono-1,4-lactone + NADPH in the cytosol. MNXR139818_c, encoded by Soil750|Soil750.peg.3870 or Soil750|Soil750.peg.531 or Soil750|Soil750.peg.7081 or Soil750|Soil750.peg.2090.
- NAD+ + 2 L-Rhamnose ⇌ H+ + NADH + L-rhamnono-1,4-lactone in the cytosol. MNXR139832_c, encoded by Soil750|Soil750.peg.3870 or Soil750|Soil750.peg.531 or Soil750|Soil750.peg.7081 or Soil750|Soil750.peg.2090.
- (4R)-(-)-ipsdienol + NAD+ ⇌ H+ + NADH + ipsdienone in the cytosol. MNXR114229_c, encoded by Soil750|Soil750.peg.5441.
- (4R)-(-)-ipsdienol + NADP+ ⇌ H+ + ipsdienone + NADPH in the cytosol. MNXR114230_c, encoded by Soil750|Soil750.peg.5441.
- ATP + Pyridinium-3,5-biscarboxylic acid mononucleotide ⇌ Diphosphate + 5-Carboxy-1-(5-O-phospho-beta-D-ribofuranosyl)pyridin-1-ium-3-carbonyl adenylate in the cytosol. R12059_c, encoded by Soil750|Soil750.peg.5886.
- [Protein]-L-cysteine + 5-Carboxy-1-(5-O-phospho-beta-D-ribofuranosyl)pyridin-1-ium-3-carbonyl adenylate ⇌ AMP + [Protein]-S-[5-carboxy-1-(5-O-phosphono-beta-D-ribofuranosyl)pyridin-1-ium-3-carbonyl]-L-cysteine in the cytosol. R12060_c, encoded by Soil750|Soil750.peg.5886.
- [Protein]-S-[5-carboxy-1-(5-O-phosphono-beta-D-ribofuranosyl)pyridin-1-ium-3-carbonyl]-L-cysteine ⇌ [Protein]-dehydroalanine + Pyridinium-3-carboxy-5-thiocarboxylic acid mononucleotide in the cytosol. R12061_c, encoded by Soil750|Soil750.peg.5886.
- ATP + [Protein]-L-cysteine + Pyridinium-3,5-biscarboxylic acid mononucleotide ⇌ Diphosphate + AMP + [Protein]-dehydroalanine + Pyridinium-3-carboxy-5-thiocarboxylic acid mononucleotide in the cytosol. R12062_c, encoded by Soil750|Soil750.peg.5886.
- H+ + NADH + (6E)-8-oxogeranial ⇌ cis-trans-Nepetalactol + NAD+ in the cytosol. R12174_c, encoded by Soil750|Soil750.peg.5441.
- H+ + (6E)-8-oxogeranial + NADPH ⇌ cis-trans-Nepetalactol + NADP+ in the cytosol. R12175_c, encoded by Soil750|Soil750.peg.5441.
- 0.5 O2 + Plastoquinol → Plastoquinone + H2O in the extracellular space. MNXR138200_e, no gene assigned.
- 3 H+ [cytosol] + H2O [cytosol] + NADPH [cytosol] + CO2 [extracellular space] + Plastoquinone [extracellular space] → NADP+ [cytosol] + Bicarbonate [cytosol] + 3 H+ [extracellular space] + Plastoquinol [extracellular space]. MNXR138652_e, encoded by Soil750|Soil750.peg.5145 and Soil750|Soil750.peg.5148 and Soil750|Soil750.peg.5149 and Soil750|Soil750.peg.5150 and Soil750|Soil750.peg.5151 and Soil750|Soil750.peg.5152 and Soil750|Soil750.peg.5155.
- 2 H+ + Hydrogen peroxide + 2 [4Fe-4S] iron-sulfur cluster → 2 Fe3+ + 2 H2O + 2 [3Fe-4S] damaged iron-sulfur cluster in the cytosol. MNXR99585_c, spontaneous (no gene).
- Fe2+ + [3Fe-4S] damaged iron-sulfur cluster → [4Fe-4S] iron-sulfur cluster in the cytosol. MNXR99587_c, encoded by Soil750|Soil750.peg.6193.
- H2O + Sucrose 6-phosphate → D-Glucose 6-phosphate + D-Fructose in the cytosol. MNXR138350_c, encoded by Soil750|Soil750.peg.1227.
- D-Mannose + ATP → H+ + ADP + D-Mannose 6-phosphate in the cytosol. MNXR138046_c, no gene assigned.
- H2O + D-Mannose 6-phosphate → D-Mannose + Phosphate in the cytosol. MNXR138622_c, encoded by Soil750|Soil750.peg.1440 or Soil750|Soil750.peg.4554 or Soil750|Soil750.peg.6105.
- H2O + Raffinose C18H32O16 → Sucrose + D-Galactose in the cytosol. MNXR103419_c, encoded by Soil750|Soil750.peg.917.
- Sucrose + H2O → D-Glucose + D-Fructose in the cytosol. MNXR138841_c, encoded by Soil750|Soil750.peg.1227.
- Sucrose + H2O → β-D-fructofuranose + D-glucopyranose in the cytosol. MNXR139979_c, encoded by Soil750|Soil750.peg.1227.
- 2 Sucrose + ATP ⇌ H+ + ADP + 2 Sucrose 6-phosphate in the cytosol. MNXR140540_c, encoded by Soil750|Soil750.peg.615 or Soil750|Soil750.peg.917 or Soil750|Soil750.peg.3832 or Soil750|Soil750.peg.4088.
- H2O + 2 Sucrose 6-phosphate → β-D-fructofuranose + Beta D glucose 6 phosphate C6H11O9P in the cytosol. MNXR139974_c, encoded by Soil750|Soil750.peg.1227 or Soil750|Soil750.peg.1241 or Soil750|Soil750.peg.1243 or Soil750|Soil750.peg.3380 or Soil750|Soil750.peg.3384.
- H2O + Raffinose C18H32O16 → Melibiose + D-Fructose in the cytosol. MNXR138738_c, encoded by Soil750|Soil750.peg.1227.
- H+ + NADH + Butanal ⇌ n Butanol + NAD+ in the cytosol. MNXR95728_c, encoded by Soil750|Soil750.peg.2956 or Soil750|Soil750.peg.4534.
- n Butanol + NADP+ ⇌ H+ + Butanal + NADPH in the cytosol. MNXR95729_c, encoded by Soil750|Soil750.peg.1559 or Soil750|Soil750.peg.2237 or Soil750|Soil750.peg.5301.
- Stachyose + H2O → D-Galactose + Raffinose C18H32O16 in the cytosol. MNXR100010_c, encoded by Soil750|Soil750.peg.4495 or Soil750|Soil750.peg.7173 or Soil750|Soil750.peg.6256 or Soil750|Soil750.peg.2576 or Soil750|Soil750.peg.917 or Soil750|Soil750.peg.3832 or Soil750|Soil750.peg.3834 or Soil750|Soil750.peg.615 or Soil750|Soil750.peg.6250 or Soil750|Soil750.peg.3830 or Soil750|Soil750.peg.4088.
- H2O + Raffinose C18H32O16 → Melibiose + D-Fructose in the cytosol. MNXR139103_c, encoded by Soil750|Soil750.peg.1237 or Soil750|Soil750.peg.3380 or Soil750|Soil750.peg.1241 or Soil750|Soil750.peg.1243 or Soil750|Soil750.peg.1227 or Soil750|Soil750.peg.3384 or Soil750|Soil750.peg.1236.
- 2 Raffinose C18H32O16 → Stachyose + 2 Sucrose in the cytosol. MNXR122225_c, encoded by Soil750|Soil750.peg.1771.
- H+ + Phosphate + a [pyruvate,phosphate dikinase]-phospho-L-threonine → Diphosphate + a [pyruvate,phosphate dikinase]-L-threonine in the cytosol. MNXR118282_c, encoded by Soil750|Soil750.peg.969.
- ADP + a [pyruvate,phosphate dikinase]-L-threonine → H+ + AMP + a [pyruvate,phosphate dikinase]-phospho-L-threonine in the cytosol. MNXR118283_c, encoded by Soil750|Soil750.peg.969.
- NADP+ + dTDP-beta-L-rhamnose ⇌ H+ + dTDP 4 oxo L rhamnose + NADPH in the cytosol. MNXR104760_c, encoded by Soil750|Soil750.peg.4600.
- H+ + NADH + dTDP 4 oxo L rhamnose → dTDP-L-pneumose + NAD+ in the cytosol. MNXR113555_c, encoded by Soil750|Soil750.peg.177.
- NADP+ + dTDP-L-pneumose ⇌ H+ + dTDP 4 oxo L rhamnose + NADPH in the cytosol. MNXR107719_c, encoded by Soil750|Soil750.peg.369.
- dTDP-L-pneumose ⇌ dTDP-beta-L-rhamnose in the cytosol. MNXR113636_c, encoded by Soil750|Soil750.peg.2848 or Soil750|Soil750.peg.5783.
- H+ + Malonate-Decarboxylases-Malonyl-Form → CO2 + Malonate-Decarboxylases-Acetyl-Form in the cytosol. MNXR122956_c, encoded by Soil750|Soil750.peg.4255.
- Malonate + Malonate-Decarboxylases-Acetyl-Form → Acetate + Malonate-Decarboxylases-Malonyl-Form in the cytosol. MNXR122955_c, encoded by Soil750|Soil750.peg.4252.
- testosterone + NAD+ ⇌ H+ + NADH + androst-4-ene-3,17-dione in the cytosol. MNXR107197_c, encoded by Soil750|Soil750.peg.2402 or Soil750|Soil750.peg.3109 or Soil750|Soil750.peg.1004.
- H+ + androst-4-ene-3,17-dione + NADPH → testosterone + NADP+ in the cytosol. MNXR107199_c, encoded by Soil750|Soil750.peg.2402 or Soil750|Soil750.peg.3109 or Soil750|Soil750.peg.1004.